L-tyrosine biosynthesis I in an organism or community that the file does not name
Subsystem of SRR22360824_bin.10 (ParkinsonLab/Chicken_microbiome), a genome-scale metabolic model of an organism or community that the file does not name. It holds 3 reactions and 2 genes.

- 2-Oxoglutarate + L-Tryptophan ⇌ L-Glutamate + Indolepyruvate in the cytosol. L-Tryptophan:2-oxoglutarate aminotransferase (EC 2.6.1.1, 2.6.1.57, 2.6.1.27), encoded by k141_91429_4304_3162.
- 2-Oxoglutarate + 5-Hydroxy-L-tryptophan ⇌ L-Glutamate + 5-Hydroxyindolepyruvate in the cytosol. 5-Hydroxy-L-tryptophan:2-oxoglutarate aminotransferase (EC 2.6.1.1, 2.6.1.57, 2.6.1.27), encoded by k141_91429_4304_3162.
- Chorismate → Prephenate in the cytosol. Chorismate pyruvatemutase (EC 5.4.99.5), encoded by k141_42377_6749_5955.

Genes: k141_91429_4304_3162, k141_42377_6749_5955